Oxidative Phosphorylation in an organism or community that the file does not name
Subsystem of DSM27147_S345.asm1 (Gibbons-Lab/2023_cdiff_venturelli), a genome-scale metabolic model of an organism or community that the file does not name. It holds 12 reactions and 11 genes.
The model file names no subsystems; reactions are grouped by the subsystem or pathway that their identifiers have in BiGG, VMH, KEGG or MetaCyc, so a group may be only a fragment of its pathway.

reaction | equation | compartment | EC | gene rule | PMID
Calcium transport via ABC system | ATP [cytosol] + Calcium [extracellular space] + H2O [cytosol] => ADP [cytosol] + Calcium [cytosol] + H+ [cytosol] + Phosphate [cytosol] | several | 3.6.3.8 | DSM27147_S345_k141_12_194 or DSM27147_S345_k141_12_384 or DSM27147_S345_k141_204_111 or DSM27147_S345_k141_230_108 | -
Cytochrome oxidase bo3 (ubiquinol-8: 4 protons) (periplasm) | 4 H+ [cytosol] + 0.5 O2 [cytosol] + Ubiquinol-8 [cytosol] => H2O [cytosol] + 4 H+ [periplasm] + Ubiquinone-8 [cytosol] | several | - | - | -
Cytochrome c oxidase aa3  2 protons1 electron    periplasm | 2 Ferrocytochrome c C42H53FeN8O6S2 [cytosol] + 2 H+ [cytosol] + 0.5 O2 [cytosol] => 2 Ferricytochrome c C42H52FeN8O6S2 [cytosol] + H2O [cytosol] + 2 H+ [periplasm] | several | - | - | -
Dimethyl sulfoxide reductase (Demethylmenaquinol 8) (periplasm) | 2-Demethylmenaquinol 8 [cytosol] + Dimethyl sulfoxide [periplasm] => 2-Demethylmenaquinone 8 [cytosol] + Dimethyl sulfide [periplasm] + H2O [periplasm] | several | - | DSM27147_S345_k141_269_113 | -
L-Lactate dehydrogenase (ubiquinone) | L-Lactate + Ubiquinone-8 => Pyruvate + Ubiquinol-8 | cytosol | 1.1.2.3 | DSM27147_S345_k141_279_163 | -
Quinol monooxygenase (Ubiquinol-8) | 2 O2 + Ubiquinol-8 => 2 H+ + 2 Superoxide anion + Ubiquinone-8 | cytosol | - | - | -
Thioredoxin reductase (NADPH) | H+ + NADPH + Oxidized thioredoxin => NADP+ + Reduced thioredoxin | cytosol | 1.6.4.5, 1.8.1.9 | DSM27147_S345_k141_12_329 or DSM27147_S345_k141_148_58 or DSM27147_S345_k141_269_180 | -
Nitrate reductase (Ubiquinol-8) (periplasm) | 2 H+ [cytosol] + Nitrate [cytosol] + Ubiquinol-8 [cytosol] => H2O [cytosol] + 2 H+ [periplasm] + Nitrite [cytosol] + Ubiquinone-8 [cytosol] | several | - | - | -
Nitrite Reductase (NADH) | 5 H+ + 3 NADH + Nitrite => 2 H2O + 3 NAD+ + Ammonium | cytosol | 1.7.1.15, 1.7.1.4 | DSM27147_S345_k141_12_398 or DSM27147_S345_k141_230_181 | -
Dimethyl sulfoxide reductase (Menaquinol 8) (periplasm) | Dimethyl sulfoxide [periplasm] + Menaquinol 8 [cytosol] => Dimethyl sulfide [periplasm] + H2O [periplasm] + Menaquinone 8 [cytosol] | several | - | DSM27147_S345_k141_269_113 | -
L-Lactate dehydrogenase (menaquinone) | L-Lactate + Menaquinone 8 => Menaquinol 8 + Pyruvate | cytosol | 1.1.2.3 | DSM27147_S345_k141_279_163 | -
Trithionate Reductase | Menaquinol 8 [cytosol] + Trithionate [periplasm] => 4 H+ [cytosol] + Menaquinone 8 [cytosol] + Sulfite [periplasm] + Thiosulfate [periplasm] | several | - | - | -